One subsystem of C_bolteae (behzadk/ParaGEM), a genome-scale metabolic model of an organism or community that the file does not name: 5 reactions and 6 genes.
The model file names no subsystems; reactions are grouped by the subsystem or pathway that their identifiers have in BiGG, VMH, KEGG or MetaCyc, so a group may be only a fragment of its pathway.

reaction | equation | compartment | EC | gene rule | PMID
3 4 dihydroxyphenylacetate 2 3 dioxygenase | O2 + 3-4-Dihydroxyphenylacetate => H+ + 2-Hydroxy-5-carboxymethylmuconate-Semialdehyde | cytosol | 1.13.11.15 | EDP16211_1 | -
4 carboxy 2 hydroxymuconate 6 semialdehyde dehydrogenase | H2O + NAD+ + 2-Hydroxy-5-carboxymethylmuconate-Semialdehyde => 2 H+ + NADH + 5-Carboxymethyl-2-hydroxymuconate | cytosol | 1.2.1.60 | EDP15272_1 | -
5 carboxy 2 oxohept 3 enedioate decarboxylation | H+ + 5-Carboxy-2-oxohept-3-enedioate => CO2 + 2-Hydroxyhepta-2-4-dienedioate | cytosol | - | EDP18041_1 | -
2hh24dd hydratase | H2O + 2-Hydroxyhepta-2-4-dienedioate => 4-Hydroxy-2-ketopimelate | cytosol | - | EDP14634_1 | -
4h2kpi Lyase | 4-Hydroxy-2-ketopimelate => Pyruvate + Succinic semialdehyde | cytosol | 4.1.2.52 | EDP14635_1 or EDP18462_1 | -

Subsystem: 4 hydroxyphenylacetate catabolism